AGORA2 Streptococcus pneumoniae BS455: Glutamate metabolism
Organism: Streptococcus pneumoniae BS455
6 reactions and 5 genes.

1. glutamate racemase, EC 5.1.1.3
   D-Glutamate <=> L-glutamate  (cytosol)
   Genes: 595501.4.843.peg

2. L-Alanine Transaminase, EC 2.6.1.2
   2-Oxoglutarate + L-alanine <=> L-glutamate + Pyruvate  (cytosol)
   Genes: 595501.4.275.peg

3. Glutamine Synthetase, EC 6.3.1.2
   ATP + L-glutamate + Ammonium => ADP + L-glutamine + H+ + phosphate  (cytosol)
   Genes: 595501.4.1883_18.peg

4. L-Glutamate:NADP+ oxidoreductase (transaminating), EC 1.4.1.13
   2 L-glutamate + NADP+ <=> 2-Oxoglutarate + L-glutamine + H+ + NADPH  (cytosol)
   Genes: unknown gene and CGSSPBS455_RS19495

5. glutamate dehydrogenase (NADP), EC 1.4.1.4
   L-glutamate + H2O + NADP+ <=> 2-Oxoglutarate + H+ + NADPH + Ammonium  (cytosol)
   Genes: 595501.4.727_8.peg

6. 1-pyrroline-5-carboxylate dehydrogenase, EC 1.5.1.12
   1-Pyrroline-5-carboxylate + 2 H2O + NAD+ => L-glutamate + H+ + NADH  (cytosol)